Beta oxidation of phytanic acid (peroxisomal) in Homo sapiens
Subsystem of model_modified (SysBioChalmers/EnzymeConstrained_humanModels), a genome-scale metabolic model of Homo sapiens. It holds 21 reactions and 18 genes.

reaction | equation | compartment | EC | gene rule | PMID
HMR_3480 | AMP + phytanoyl-CoA + PPi <=> ATP + CoA + phytanic acid | cytosol | 6.2.1.24 | SLC27A2 | 11356164
HMR_3482 | AMP + phytanoyl-CoA + PPi <=> ATP + CoA + phytanic acid | peroxisome | 6.2.1.24 | SLC27A2 | 11356164, 10198260
HMR_3484 | AKG + O2 + phytanoyl-CoA => 2-hydroxyphytanoyl-CoA + CO2 + succinate | peroxisome | 1.14.11.18 | PHYH | 8954107, 16186124, 11555634
HMR_3486 | 2-hydroxyphytanoyl-CoA => 2(S)-pristanal + formyl-CoA | peroxisome | 4.1.-.- | HACL1 | 10468558, 9166898
HMR_3488 | 2(S)-pristanal + H2O + NAD+ => (2R,6S,10S)-pristanate + 2 H+ + NADH | peroxisome | 1.14.11.18 | PHYH | 9662422, 11356164
HMR_3489 | (2R,6S,10S)-pristanate + ATP + CoA <=> (2S)-pristanoyl-CoA + AMP + PPi | peroxisome | 6.2.1.3 | ACSL4 or ACOT2 or ACSL3 or SLC27A2 or ACSL1 or ACSL5 | 11356164
Alpha-Methylacyl Coenzyme A Racemase | (2R)-pristanoyl-CoA <=> (2S)-pristanoyl-CoA | peroxisome | 5.1.99.4 | AMACR | 11060344, 11060359, 7649182
HMR_3498 | (2S)-pristanoyl-CoA + O2 => H2O2 + trans-2,3-dehydropristanoyl-CoA | peroxisome | 1.3.3.6 | ACOX3 or ACOX1 | 11356164, 9271077, 8387517, 8943006, 15599942
HMR_3501 | H2O + trans-2,3-dehydropristanoyl-CoA => 3-hydroxypristanoyl-CoA | peroxisome | 4.2.1.17 | HADHA and EHHADH and ECI1 and ECI2 | 11060359, 16385454, 8902629, 9089413
HMR_3503 | 3-hydroxypristanoyl-CoA + NAD+ => 3-ketopristanoyl-CoA + H+ + NADH | peroxisome | 1.1.1.35, 1.1.1.211 | ACAA1 and EHHADH and HSD17B4 | 11060359, 16385454, 8902629, 9089413
4, 8, 12-Trimethyltridecanoyl Coenzyme A:Propanoyl Coenzyme A C2-4, 8, 12-Trimethyltridecanoyltransferase | 3-ketopristanoyl-CoA + CoA => 4,8,12-trimethyltridecanoyl-CoA + propanoyl-CoA | peroxisome | 2.3.1.154 | ACAA1 and MYO5B | 10706581, 16685654
HMR_3506 | 4,8,12-trimethyltridecanoyl-CoA + O2 => (4R,8R,12R)-trimethyl-(2E)-tridecenoyl-CoA + H2O2 | peroxisome | 1.3.3.6 | ACOX3 or ACOX1 | 11356164, 9271077, 9469587
HMR_3508 | (4R,8R,12R)-trimethyl-(2E)-tridecenoyl-CoA + H2O => 3(R)-hydroxy-(4R,8R,12R)-trimethyl-tridecanoyl-CoA | peroxisome | 4.2.1.17 | HADHA and EHHADH and ECI1 and ECI2 | 11060359
HMR_3509 | 3(R)-hydroxy-(4R,8R,12R)-trimethyl-tridecanoyl-CoA + NAD+ => 3-oxo-(4R,8R,12R)-trimethyl-tridecanoyl-CoA + H+ + NADH | peroxisome | 1.1.1.35, 1.1.1.211 | ACAA1 and EHHADH and HSD17B4 | 11060359
HMR_3510 | 3-oxo-(4R,8R,12R)-trimethyl-tridecanoyl-CoA + CoA => (2R,6R,10R)-trimethyl-hendecanoyl-CoA + acetyl-CoA | peroxisome | 2.3.1.16 | ACAA1 and MYO5B | 11060359
HMR_3511 | (2R,6R,10R)-trimethyl-hendecanoyl-CoA => (2S,6R,10R)-trimethyl-hendecanoyl-CoA | peroxisome | 5.1.99.4 | AMACR | 11060359
HMR_3512 | (2S,6R,10R)-trimethyl-hendecanoyl-CoA + O2 => (2S,6R,10R)-trimethyl-(2E)-hendecenoyl-CoA + H2O2 | peroxisome | 1.3.3.6 | ACOX3 or ACOX1 | 11356164, 9271077
HMR_3513 | (2S,6R,10R)-trimethyl-(2E)-hendecenoyl-CoA + H2O => 3(R)-hydroxy-(2S,6R,10)-trimethyl-hendecanoyl-CoA | peroxisome | 4.2.1.17 | HADHA and EHHADH and ECI1 and ECI2 | 11060359
HMR_3514 | 3(R)-hydroxy-(2S,6R,10)-trimethyl-hendecanoyl-CoA + NAD+ => 3-oxo-(2S,6R,10R)-trimethyl-hendecanoyl-CoA + H+ + NADH | peroxisome | 1.1.1.35, 1.1.1.211 | ACAA1 and EHHADH and HSD17B4 | 11060359
HMR_3515 | 3-oxo-(2S,6R,10R)-trimethyl-hendecanoyl-CoA + CoA => 4(R),8-dimethyl-nonanoyl-CoA + propanoyl-CoA | peroxisome | 2.3.1.154 | ACAA1 and MYO5B | 11060359
HMR_3493 | (2R)-pristanoyl-CoA + AMP + PPi <=> ATP + CoA + pristanic acid | peroxisome | 6.2.1.- | SLC27A2 | 11356164, 10198260